One subsystem of blankName (saracardoso/Metabolic_Models), a genome-scale metabolic model of Homo sapiens: 63 reactions and 50 genes.

1. MAR00457, EC 2.7.1.31
   ATP + glycerate → 3-phospho-D-glycerate + ADP + H+  (cytosol)
   Genes: GLYCTK
   Evidence: PMID 16753811, 216417, 2537226, 6252205

2. MAR03839, EC 1.1.1.95
   3-phospho-D-glycerate + NAD+ ⇌ 3-phosphonooxypyruvate + H+ + NADH  (cytosol)
   Genes: PHGDH or UBAC2
   Evidence: PMID 14645240

3. MAR03841, EC 2.6.1.52
   3-phosphonooxypyruvate + glutamate ⇌ 3-phosphoserine + AKG  (cytosol)
   Genes: PSAT1
   Evidence: PMID 12633500, 6089514

4. MAR03843, EC 3.1.3.3
   3-phosphoserine + H2O → Pi + serine  (cytosol)
   Genes: VPS29 or PSPH
   Evidence: PMID 4307821 Closed in the default model.

5. MAR03845, EC 2.1.2.1
   serine + THF → 5,10-methylene-THF + glycine + H2O  (cytosol)
   Genes: SHMT1
   Evidence: PMID 10762066, 6821365, 8505317 Closed in the default model.

6. MAR03901, EC 2.1.1.20
   glycine + SAM → H+ + SAH + sarcosine  (cytosol)
   Genes: GNMT
   Evidence: PMID 9597750 Closed in the default model.

7. MAR04700, EC 1.5.8.4
   formaldehyde + H+ + NADPH + sarcosine → dimethylglycine + H2O + NADP+  (cytosol)
   Genes: PDPR or DMGDH Closed in the default model.

8. MAR04582, EC 2.1.4.1
   arginine + glycine ⇌ guanidinoacetate + ornithine  (cytosol)
   Genes: GATM
   Evidence: PMID 15465786, 9148748

9. Formation of Hexanoyl-Glycine, EC 2.3.1.13
   glycine + hexanoyl-CoA → CoA + H+ + Hexanoyl-Glycine  (cytosol)
   Genes: GLYAT
   Evidence: PMID 500826, 8283379, 22133302, 8725270 Closed in the default model.

10. Formation of Suberyl-Glycine, EC 2.3.1.13
   glycine + Suberyl Coenzyme A → CoA + H+ + Suberyl-Glycine  (cytosol)
   Genes: GLYAT
   Evidence: PMID 2775902, 947635 Closed in the default model.

11. MAR03883, EC 4.3.1.17, 4.3.1.19
   serine → H+ + NH3 + pyruvate  (cytosol)
   Genes: SDS or SDSL or SRR
   Evidence: PMID 4433562 Closed in the default model.

12. MAR04198, EC 2.6.1.51
   pyruvate + serine → alanine + hydroxypyruvate  (cytosol)
   Genes: AGXT
   Evidence: PMID 10347152, 6469715

13. MAR04200, EC 4.3.1.17, 4.3.1.19
   serine → dehydroalanine + H2O  (cytosol)
   Genes: SDS or SDSL or SRR
   Evidence: PMID 4433562 Closed in the default model.

14. MAR03974, EC 4.3.1.17, 4.3.1.19
   dehydroalanine + H2O → H+ + NH3 + pyruvate  (cytosol)
   Genes: SDS or SDSL or SRR
   Evidence: PMID 15618015, 4156834 Closed in the default model.

15. MAR00460, EC 2.7.1.31
   ATP + glycerate → 3-phospho-D-glycerate + ADP + H+  (mitochondria)
   Genes: GLYCTK
   Evidence: PMID 16753811, 216417, 2537226, 6252205

16. MAR03750, EC 2.3.1.13
   CoA + H+ + isobutyrylglycine → glycine + isobutyryl-CoA  (mitochondria)
   Genes: GLYAT or GLYATL2 or GLYATL1
   Evidence: PMID 3707752 Closed in the default model.

17. MAR03771, EC 2.3.1.13
   CoA + H+ + isovalerylglycine ⇌ glycine + isovaleryl-CoA  (mitochondria)
   Genes: GLYAT or GLYATL2 or GLYATL1
   Evidence: PMID 3707752

18. MAR03782, EC 2.3.1.13
   2-methylbutyryl-CoA + glycine → 2-methylbutyrylglycine + CoA + H+  (mitochondria)
   Genes: GLYAT or GLYATL2 or GLYATL1
   Evidence: PMID 3707752 Closed in the default model.

19. MAR03847, EC 2.3.1.29
   CoA + L-2-amino-3-oxobutanoic acid ⇌ acetyl-CoA + glycine  (mitochondria)
   Genes: GCAT

20. Acetylation of Glycine
   acetyl-CoA + glycine → CoA + H+ + Acetyl-Glycine  (mitochondria)
   Evidence: PMID 24816252

21. Acetylation of Threonine
   acetyl-CoA + threonine → CoA + H+ + Acetyl-Threonine  (mitochondria)
   Evidence: PMID 24816252 Closed in the default model.

22. Acetylation of Homoserine
   acetyl-CoA + homoserine → CoA + H+ + Acetylhomoserine  (mitochondria)
   Evidence: PMID 24816252 Closed in the default model.

23. MAR04742, EC 2.3.1.37
   glycine + H+ + succinyl-CoA → 5-aminolevulinate + CO2 + CoA  (mitochondria)
   Genes: ALAS1 or ALAS2 or CPNE7
   Evidence: PMID 7592562 Closed in the default model.

24. MAR04792, EC 2.1.2.1
   5,10-methylene-THF + glycine + H2O ⇌ serine + THF  (mitochondria)
   Genes: SHMT2
   Evidence: PMID 10762066, 6821365, 8505317

25. MAR08434, EC 1.8.1.4, 2.1.2.10
   S-aminomethyldihydrolipoamide + THF → 5,10-methylene-THF + dihydrolipoamide + H+ + NH3  (mitochondria)
   Genes: DLD and GCSH and AMT and GLDC

26. MAR06409, EC 1.8.1.4, 2.1.2.10
   H+ + lipoamide + NADH ⇌ dihydrolipoamide + NAD+  (mitochondria)
   Genes: DLD and GCSH and AMT and GLDC
   Evidence: PMID 2643922

27. MAR08436, EC 1.8.1.4, 2.1.2.10
   S-aminomethyldihydrolipoylprotein + THF → 5,10-methylene-THF + dihydrolipoylprotein + H+ + NH3  (mitochondria)
   Genes: DLD and GCSH and AMT and GLDC

28. MAR08437, EC 1.8.1.4, 2.1.2.10
   H+ + lipoylprotein + NADH ⇌ dihydrolipoylprotein + NAD+  (mitochondria)
   Genes: DLD and GCSH and AMT and GLDC

29. MAR08433, EC 1.8.1.4, 2.1.2.10
   glycine + H+ + lipoamide → CO2 + S-aminomethyldihydrolipoamide  (mitochondria)
   Genes: DLD and GCSH and AMT and GLDC

30. MAR08435, EC 1.4.4.2
   glycine + H+ + lipoylprotein → CO2 + S-aminomethyldihydrolipoylprotein  (mitochondria)
   Genes: DLD and GCSH and AMT and GLDC

31. Formation of Propionyl-Glycine, EC 2.3.1.13
   glycine + propanoyl-CoA → CoA + H+ + Propionyl-Glycine  (mitochondria)
   Genes: GLYAT Closed in the default model.

32. Formation of Tiglylglycine, EC 2.3.1.13
   glycine + tiglyl-CoA → CoA + H+ + Tiglyl Glycine  (mitochondria)
   Genes: GLYAT Closed in the default model.

33. MAR03752, EC 1.3.8.5
   FADH2 + methacrylyl-CoA ⇌ FAD + isobutyryl-CoA  (mitochondria)
   Genes: ACADSB

34. MAR03772, EC 2.3.1.13
   3-methylcrotonoylglycine + CoA + H+ → 3-methylcrotonyl-CoA + glycine  (mitochondria)
   Genes: GLYAT or GLYATL2 or GLYATL1
   Evidence: PMID 657530, 11406611 Closed in the default model.

35. MAR03770, EC 1.3.8.5
   3-methylcrotonyl-CoA + FADH2 → FAD + isovaleryl-CoA  (mitochondria)
   Genes: ACADSB Closed in the default model.

36. MAR03784, EC 1.3.8.5
   2-methylbutyryl-CoA + FAD ⇌ FADH2 + tiglyl-CoA  (mitochondria)
   Genes: ACADSB

37. MAR03849, EC 1.5.3.1, 1.5.99.1
   H2O + O2 + sarcosine → formaldehyde + glycine + H2O2  (peroxisome)
   Genes: SARDH or PIPOX Closed in the default model.

38. MAR04789, EC 1.4.3.3
   glycine + H2O + O2 → glyoxalate + H+ + H2O2 + NH3  (peroxisome)
   Genes: DAO Closed in the default model.

39. MAR04791, EC 2.6.1.44
   alanine + glyoxalate → glycine + pyruvate  (peroxisome)
   Genes: AGXT Closed in the default model.

40. MAR04467, EC 2.6.1.51
   pyruvate + serine → alanine + hydroxypyruvate  (peroxisome)
   Genes: AGXT Closed in the default model.

41. MAR03852, EC 1.4.3.21
   aminoacetone + H2O + O2 → H+ + H2O2 + methylglyoxal + NH3  (cytosol)
   Genes: AOC3 Closed in the default model.

42. MAR03856, EC 1.1.1.79, 1.1.1.81
   H+ + methylglyoxal + NADH → D-lactaldehyde + NAD+  (cytosol)
   Genes: GRHPR

43. MAR03860
   H+ + L-2-amino-3-oxobutanoic acid → aminoacetone + CO2  (mitochondria)

44. MAR03939, EC 2.3.1.37
   2-amino-3-oxoadipate + CoA → glycine + succinyl-CoA  (mitochondria)
   Genes: ALAS1 or ALAS2 or CPNE7
   Evidence: PMID 7592562 Closed in the default model.

45. MAR04199, EC 3.5.1.14
   H2O + N-acetyl-L-alanine → acetate + alanine  (cytosol)
   Genes: ABHD14A-ACY1 or ACY1
   Evidence: PMID 9518469 Closed in the default model.

46. MAR04584, EC 2.7.3.2
   ATP + creatine ⇌ ADP + creatine-phosphate + H+  (cytosol)
   Genes: CKM or CKMT2 or CKB or CKMT1A or CKMT1B

47. MAR04696, EC 1.1.99.1
   choline + NAD+ → betaine_aldehyde + H+ + NADH  (cytosol)
   Genes: CHDH

48. MAR04697, EC 1.2.1.8
   betaine_aldehyde + H2O + NAD+ → betaine + 2 H+ + NADH  (cytosol)
   Genes: ALDH7A1
   Evidence: PMID 10505788, 7646513

49. MAR04699, EC 2.1.1.5
   betaine + homocysteine → dimethylglycine + methionine  (cytosol)
   Genes: BHMT2 or BHMT Closed in the default model.

50. MAR04698, EC 1.2.1.8
   betaine_aldehyde + H2O + NADP+ → betaine + 2 H+ + NADPH  (cytosol)
   Genes: ALDH7A1
   Evidence: PMID 10505788, 7646513 Closed in the default model.

51. MAR04788, EC 2.6.1.44
   alanine + glyoxalate → glycine + pyruvate  (mitochondria)
   Genes: AGXT2 or AGXT

52. MAR08439, EC 1.5.8.4
   dimethylglycine + FAD + H2O → FADH2 + formaldehyde + sarcosine  (mitochondria)
   Genes: DMGDH Closed in the default model.

53. MAR08441, EC 1.1.99.1
   choline + FAD → betaine_aldehyde + FADH2  (mitochondria)
   Genes: CHDH Closed in the default model.

54. MAR08440, EC 1.2.1.8
   betaine_aldehyde + H2O + NAD+ → betaine + 2 H+ + NADH  (mitochondria)
   Genes: ALDH7A1 Closed in the default model.

55. MAR09718, EC 2.7.1.39
   ATP + homoserine → ADP + H+ + O-phospho-L-homoserine  (cytosol)

56. MAR09486, EC 4.2.3.1
   H2O + O-phospho-L-homoserine → Pi + threonine  (cytosol)
   Genes: THNSL1

57. MAR04284
   threonine → acetaldehyde + glycine  (cytosol) Closed in the default model.

58. MAR04348, EC 4.3.1.19
   threonine → 2-oxobutyrate + H+ + NH3  (cytosol)
   Genes: SDS or SDSL Closed in the default model.

59. MAR08442, EC 1.2.7.2
   2-oxobutyrate + CoA + NAD+ → CO2 + NADH + propanoyl-CoA  (cytosol) Closed in the default model.

60. MAR05392, EC 6.3.2.17
   6 ATP + 6 glutamate + THF → 6 ADP + 6 H+ + 6 Pi + THF-hexaglutamate  (cytosol)
   Genes: FPGS
   Evidence: PMID 16859665, 2645826, 2695555, 7027025, 7142207

61. MAR05393, EC 3.4.19.9
   6 H2O + THF-hexaglutamate → 6 glutamate + THF  (cytosol)
   Genes: GGH
   Evidence: PMID 12909365, 16859665

62. MAR07702, EC 1.1.1.79, 1.1.1.81
   glyoxalate + H+ + NADPH ⇌ glycolate + NADP+  (cytosol)
   Genes: GRHPR

63. MAR07703, EC 1.1.3.15
   glycolate + O2 → glyoxalate + H2O2  (cytosol)
   Genes: HAO1 or HAO2 Closed in the default model.

Genes: GLYCTK, GLYAT, GLYATL2, GLYATL1, ACADSB, PHGDH, UBAC2, PSAT1, VPS29, PSPH, SHMT1, GCAT, SARDH, PIPOX, AOC3, GRHPR, SDS, SDSL, SRR, GNMT, ALAS1, ALAS2, CPNE7, AGXT, ABHD14A-ACY1, ACY1, GATM, CKM, CKMT2, CKB, CKMT1A, CKMT1B, CHDH, ALDH7A1, BHMT2, BHMT, PDPR, DMGDH, AGXT2, DAO, SHMT2, FPGS, GGH, DLD, GCSH, AMT, GLDC, HAO1, HAO2, THNSL1

Subsystem: Glycine, serine and threonine metabolism